# Lipoic acid metabolism - Enterobacter ludwigii EN-119
KEGG pathway elg00785
Organism: Enterobacter ludwigii EN-119 (Prokaryotes > Bacteria > Enterobacteria > Enterobacter)
Projected from a reference pathway through KEGG orthologs, so not all of it need apply to this organism.
Class: Metabolism > Metabolism of cofactors and vitamins

Pyruvate oxidation, pyruvate => acetyl-CoA (module M00307, complete in this genome)
(1) Pyruvate + Thiamin diphosphate => 2-(alpha-Hydroxyethyl)thiamine diphosphate. Pyruvate + Thiamin diphosphate <=> 2-(alpha-Hydroxyethyl)thiamine diphosphate + CO2 (R00014, EC 1.2.4.1). Catalysed by pyruvate dehydrogenase E1 component: BH714_18495.
(2) 2-(alpha-Hydroxyethyl)thiamine diphosphate + Enzyme N6-(lipoyl)lysine <=> [Dihydrolipoyllysine-residue acetyltransferase] S-acetyldihydrolipoyllysine + Thiamin diphosphate (R03270, EC 1.2.4.1). Catalysed by pyruvate dehydrogenase E1 component: BH714_18495.
(3) [Dihydrolipoyllysine-residue acetyltransferase] S-acetyldihydrolipoyllysine => Acetyl-CoA + Enzyme N6-(dihydrolipoyl)lysine. Acetyl-CoA + Enzyme N6-(dihydrolipoyl)lysine <=> CoA + [Dihydrolipoyllysine-residue acetyltransferase] S-acetyldihydrolipoyllysine (R02569, EC 2.3.1.12). Catalysed by pyruvate dehydrogenase E2 component (dihydrolipoyllysine-residue acetyltransferase): aceF (BH714_18500).
- Alternative to steps 1-3: Pyruvate => Acetyl-CoA. Pyruvate + CoA + NAD+ <=> Acetyl-CoA + CO2 + NADH + H+ (R00209, EC 1.2.1.104). Catalysed by pyruvate dehydrogenase E1 component: BH714_18495; dihydrolipoyl dehydrogenase: BH714_18505; pyruvate dehydrogenase E2 component (dihydrolipoyllysine-residue acetyltransferase): aceF. Alternatively: 2 Reduced ferredoxin + Acetyl-CoA + CO2 + 2 H+ <=> 2 Oxidized ferredoxin + Pyruvate + CoA (R01196, EC 1.2.7.1). Catalysed by pyruvate-ferredoxin/flavodoxin oxidoreductase: BH714_08015. Alternatively: Pyruvate + CoA + Oxidized flavodoxin <=> Acetyl-CoA + CO2 + Reduced flavodoxin (R10866, EC 1.2.8.1). Catalysed by pyruvate-ferredoxin/flavodoxin oxidoreductase: BH714_08015.
(4) Enzyme N6-(dihydrolipoyl)lysine <=> Enzyme N6-(lipoyl)lysine. Enzyme N6-(dihydrolipoyl)lysine + NAD+ <=> Enzyme N6-(lipoyl)lysine + NADH + H+ (R07618, EC 1.8.1.4). Catalysed by dihydrolipoyl dehydrogenase: BH714_18505.

Lipoic acid biosynthesis, plants and bacteria, octanoyl-ACP => dihydrolipoyl-E2/H (module M00881, complete in this genome)
(1) Octanoyl-[acp] => [Lipoyl-carrier protein E2]-N6-octanoyl-L-lysine. Octanoyl-[acp] + Lipoyl-carrier protein E2 <=> [Lipoyl-carrier protein E2]-N6-octanoyl-L-lysine + Acyl-carrier protein (R12427, EC 2.3.1.181). Catalysed by lipoyl(octanoyl) transferase: BH714_02160.
(2) [Lipoyl-carrier protein E2]-N6-octanoyl-L-lysine => Enzyme N6-(dihydrolipoyl)lysine. [Lipoyl-carrier protein E2]-N6-octanoyl-L-lysine + [Fe-S] cluster scaffold protein carrying a [4Fe-4S]2+ cluster + 2 S-Adenosyl-L-methionine + 2 Reduced [2Fe-2S] ferredoxin + 8 H+ <=> Enzyme N6-(dihydrolipoyl)lysine + [Fe-S] cluster scaffold protein + 2 Hydrogen sulfide + 4 Fe2+ + 2 L-Methionine + 2 5'-Deoxyadenosine + 2 Oxidized [2Fe-2S] ferredoxin (R12423, EC 2.8.1.8). Catalysed by lipoyl synthase: BH714_02150.
(3) From the substrate of step 1: Octanoyl-[acp] => [Glycine cleavage system H]-N6-octanoyl-L-lysine. Octanoyl-[acp] + Glycine cleavage system H <=> [Glycine cleavage system H]-N6-octanoyl-L-lysine + Acyl-carrier protein (R12428, EC 2.3.1.181). Catalysed by lipoyl(octanoyl) transferase: BH714_02160.
(4) [Glycine cleavage system H]-N6-octanoyl-L-lysine => Dihydrolipoylprotein. [Glycine cleavage system H]-N6-octanoyl-L-lysine + [Fe-S] cluster scaffold protein carrying a [4Fe-4S]2+ cluster + 2 S-Adenosyl-L-methionine + 2 Reduced [2Fe-2S] ferredoxin + 8 H+ <=> Dihydrolipoylprotein + [Fe-S] cluster scaffold protein + 2 Hydrogen sulfide + 4 Fe2+ + 2 L-Methionine + 2 5'-Deoxyadenosine + 2 Oxidized [2Fe-2S] ferredoxin (R12424, EC 2.8.1.8). Catalysed by lipoyl synthase: BH714_02150.

Glycine cleavage system (module M00621, complete in this genome)
(1) Glycine + Lipoylprotein <=> [Protein]-S8-aminomethyldihydrolipoyllysine + CO2 (R03425, EC 1.4.4.2). Catalysed by glycine cleavage system P protein (glycine dehydrogenase): BH714_21260.
(2) [Protein]-S8-aminomethyldihydrolipoyllysine + Tetrahydrofolate <=> Dihydrolipoylprotein + 5,10-Methylenetetrahydrofolate + Ammonia (R04125, EC 2.1.2.10). Catalysed by glycine cleavage system T protein (aminomethyltransferase): gcvT (BH714_21250).
(3) Dihydrolipoylprotein <=> Lipoylprotein. Dihydrolipoylprotein + NAD+ <=> Lipoylprotein + NADH + H+ (R03815, EC 1.8.1.4). Catalysed by dihydrolipoyl dehydrogenase: BH714_18505.
(4) From the substrate of step 2: Glycine + Tetrahydrofolate => Ammonia + 5,10-Methylenetetrahydrofolate. Glycine + Tetrahydrofolate + NAD+ <=> 5,10-Methylenetetrahydrofolate + Ammonia + CO2 + NADH + H+ (R01221, EC 1.4.1.27). Catalysed by glycine cleavage system P protein (glycine dehydrogenase): BH714_21260; dihydrolipoyl dehydrogenase: BH714_18505; glycine cleavage system T protein (aminomethyltransferase): gcvT; glycine cleavage system H protein: BH714_21255.

Further reactions
- 2-Oxoglutarate + Thiamin diphosphate => 3-Carboxy-1-hydroxypropyl-ThPP. 2-Oxoglutarate + Thiamin diphosphate <=> 3-Carboxy-1-hydroxypropyl-ThPP + CO2 (R00621, EC 1.2.4.2). Catalysed by 2-oxoglutarate dehydrogenase E1 component: BH714_02490.
- 3-Carboxy-1-hydroxypropyl-ThPP + Enzyme N6-(lipoyl)lysine <=> [Dihydrolipoyllysine-residue succinyltransferase] S-succinyldihydrolipoyllysine + Thiamin diphosphate (R03316, EC 1.2.4.2). Catalysed by 2-oxoglutarate dehydrogenase E1 component: BH714_02490.
- [Dihydrolipoyllysine-residue succinyltransferase] S-glutaryldihydrolipoyllysine => Enzyme N6-(dihydrolipoyl)lysine + Glutaryl-CoA. Glutaryl-CoA + Enzyme N6-(dihydrolipoyl)lysine <=> CoA + [Dihydrolipoyllysine-residue succinyltransferase] S-glutaryldihydrolipoyllysine (R02571, EC 2.3.1.61). Catalysed by 2-oxoglutarate dehydrogenase E2 component (dihydrolipoamide succinyltransferase): BH714_02495.
- [Dihydrolipoyllysine-residue succinyltransferase] S-succinyldihydrolipoyllysine => Succinyl-CoA + Enzyme N6-(dihydrolipoyl)lysine. Succinyl-CoA + Enzyme N6-(dihydrolipoyl)lysine <=> CoA + [Dihydrolipoyllysine-residue succinyltransferase] S-succinyldihydrolipoyllysine (R02570, EC 2.3.1.61). Catalysed by 2-oxoglutarate dehydrogenase E2 component (dihydrolipoamide succinyltransferase): BH714_02495.
- (R)-Lipoate => Lipoyl-AMP. ATP + (R)-Lipoate <=> Diphosphate + Lipoyl-AMP (R07770, EC 6.3.1.20). Catalysed by lipoate---protein ligase: lplA (BH714_17905).
- Octanoic acid => [Lipoyl-carrier protein E2]-N6-octanoyl-L-lysine. ATP + Octanoic acid + Lipoyl-carrier protein E2 <=> [Lipoyl-carrier protein E2]-N6-octanoyl-L-lysine + AMP + Diphosphate (R12429, EC 6.3.1.20). Catalysed by lipoate---protein ligase: lplA.
- (R)-Lipoate => Lipoylprotein. ATP + (R)-Lipoate + Glycine cleavage system H <=> Lipoylprotein + AMP + Diphosphate (R12433, EC 6.3.1.20). Catalysed by lipoate---protein ligase: lplA.
- Dihydrolipoate => Dihydrolipoyl-AMP. ATP + Dihydrolipoate <=> Dihydrolipoyl-AMP + Diphosphate (R12434). Catalysed by lipoate---protein ligase: lplA.
- (R)-Lipoate => Enzyme N6-(lipoyl)lysine. ATP + (R)-Lipoate + Lipoyl-carrier protein E2 <=> Enzyme N6-(lipoyl)lysine + AMP + Diphosphate (R12449, EC 6.3.1.20). Catalysed by lipoate---protein ligase: lplA.

Modules complete in this genome
- Glycine cleavage system (M00621)
- Pyruvate oxidation, pyruvate => acetyl-CoA (M00307)
- Lipoic acid biosynthesis, plants and bacteria, octanoyl-ACP => dihydrolipoyl-E2/H (M00881)
